Pantothenate and CoA biosynthesis in an organism or community that the file does not name
Subsystem of S33_minglc_871_04-11-2021 (andreas-wagner-uzh/community-assembly-2022), a genome-scale metabolic model of an organism or community that the file does not name. It holds 5 reactions.
The model file names no subsystems; reactions are grouped by the subsystem or pathway that their identifiers have in BiGG, VMH, KEGG or MetaCyc, so a group may be only a fragment of its pathway.

- NAD + pant-R <=> NADH + H+ + (R)-4-Dehydropantoate in the cytosol. rxn01789, no gene assigned.
- H2O + NAD + (R)-4-Dehydropantoate <=> NADH + H+ + (R)-3,3-Dimethylmalate in the cytosol. (R)-4-dehydropantoate:NAD+ 4-oxidoreductase, no gene assigned.
- NAD + (R)-3,3-Dimethylmalate <=> NADH + CO2 + H+ + 3mob in the cytosol. (R)-3,3-Dimethylmalate:NAD+ oxidoreductase (decarboxylating), no gene assigned.
- 2,3-Dihydroxy-isovalerate => H2O + 3mob in the cytosol. 2,3-Dihydroxy-3-methylbutanoate hydro-lyase, no gene assigned.
- H2O + dpcoa <=> AMP + pan4p in the cytosol. Dephospho-CoA nucleotidohydrolase, no gene assigned.